Pathway: Metabolic pathways - Pseudosulfitobacter pseudonitzschiae (part 3 of 9)
KEGG pathway spse01100
Organism: Pseudosulfitobacter pseudonitzschiae (Prokaryotes > Bacteria > Alphaproteobacteria > Pseudosulfitobacter)
Derived from the reference map by orthology, which does not show that the pathway is active here.

Ornithine biosynthesis, glutamate => ornithine (module M00028, complete in this genome)
Step 4: N-Acetyl-L-glutamate 5-semialdehyde <=> N-Acetylornithine. N-Acetylornithine + 2-Oxoglutarate <=> N-Acetyl-L-glutamate 5-semialdehyde + L-Glutamate (R02283, EC 2.6.1.11). Catalysed by acetylornithine/N-succinyldiaminopimelate aminotransferase: aruC.
Step 5: N-Acetylornithine <=> L-Ornithine. N-Acetylornithine + H2O <=> Acetate + L-Ornithine (R00669, EC 3.5.1.16). Catalysed by acetylornithine deacetylase: ylmB (SULPSESMR1_01353), argE (SULPSESMR1_01897), argE (SULPSESMR1_03272). Alternatively: N-Acetylornithine + L-Glutamate <=> L-Ornithine + N-Acetyl-L-glutamate (R02282, EC 2.3.1.35). Catalysed by glutamate N-acetyltransferase / amino-acid N-acetyltransferase: argJ.

Pyrimidine degradation, uracil => beta-alanine, thymine => 3-aminoisobutanoate (module M00046, complete in this genome)
Step 1: Uracil <=> 5,6-Dihydrouracil. 5,6-Dihydrouracil + NAD+ <=> Uracil + NADH + H+ (R00977, EC 1.3.1.1). Catalysed by dihydropyrimidine dehydrogenase (NAD+) subunit PreT: preT (SULPSESMR1_00093); dihydropyrimidine dehydrogenase (NAD+) subunit PreA: preA (SULPSESMR1_00094).
Step 2: 5,6-Dihydrouracil <=> 3-Ureidopropionate. 5,6-Dihydrouracil + H2O <=> 3-Ureidopropionate (R02269, EC 3.5.2.2). Catalysed by dihydropyrimidinase: dht (SULPSESMR1_00098).
Step 3: 3-Ureidopropionate <=> beta-Alanine. 3-Ureidopropionate + H2O <=> beta-Alanine + CO2 + Ammonia (R00905, EC 3.5.1.6). Catalysed by beta-ureidopropionase / N-carbamoyl-L-amino-acid hydrolase: amaB (SULPSESMR1_00096), amaB (SULPSESMR1_02877), SULPSESMR1_04430.
Step 4: New starting compound: Thymine <=> (R)-5,6-Dihydrothymine. (R)-5,6-Dihydrothymine + NAD+ <=> Thymine + NADH + H+ (R11026, EC 1.3.1.1). Catalysed by dihydropyrimidine dehydrogenase (NAD+) subunit PreT: preT; dihydropyrimidine dehydrogenase (NAD+) subunit PreA: preA.
Step 5: (R)-5,6-Dihydrothymine <=> (R)-3-Ureidoisobutyrate. (R)-5,6-Dihydrothymine + H2O <=> (R)-3-Ureidoisobutyrate (R03055, EC 3.5.2.2). Catalysed by dihydropyrimidinase: dht.
Step 6: (R)-3-Ureidoisobutyrate <=> (R)-3-Amino-2-methylpropanoate. (R)-3-Ureidoisobutyrate + H2O <=> (R)-3-Amino-2-methylpropanoate + CO2 + Ammonia (R04666, EC 3.5.1.6). Catalysed by beta-ureidopropionase / N-carbamoyl-L-amino-acid hydrolase: amaB, SULPSESMR1_04430.

NAD biosynthesis, aspartate => quinolinate => NAD (module M00115, complete in this genome)
Step 1: L-Aspartate <=> Iminoaspartate. L-Aspartate + Oxygen <=> Iminoaspartate + Hydrogen peroxide (R00481, EC 1.4.3.16). Catalysed by L-aspartate oxidase: nadB (SULPSESMR1_04443). Alternatively: L-Aspartate + NAD+ <=> Iminoaspartate + NADH + H+ (R07410, EC 1.4.1.29). Catalysed by iminosuccinate reductase: arcB (SULPSESMR1_04894).
Step 2: Iminoaspartate <=> Quinolinate. Quinolinate + 2 H2O + Orthophosphate <=> Iminoaspartate + Glycerone phosphate (R04292, EC 2.5.1.72). Catalysed by quinolinate synthase: nadA (SULPSESMR1_04442).
Step 3: Quinolinate <=> Nicotinate D-ribonucleotide. Nicotinate D-ribonucleotide + Diphosphate + CO2 <=> Quinolinate + 5-Phospho-alpha-D-ribose 1-diphosphate (R03348, EC 2.4.2.19). Catalysed by nicotinate-nucleotide pyrophosphorylase (carboxylating): nadC (SULPSESMR1_04444).
Step 4: Nicotinate D-ribonucleotide <=> Deamino-NAD+. ATP + Nicotinate D-ribonucleotide <=> Diphosphate + Deamino-NAD+ (R03005, EC 2.7.7.1, 2.7.7.18). Catalysed by nicotinate-nucleotide adenylyltransferase: nadD (SULPSESMR1_00108); HTH-type transcriptional regulator, transcriptional repressor of NAD biosynthesis genes: nadR (SULPSESMR1_01787).
Step 5: Deamino-NAD+ <=> NAD+. ATP + Deamino-NAD+ + Ammonia <=> AMP + Diphosphate + NAD+ (R00189, EC 6.3.1.5). Catalysed by NAD+ synthase: nadE (SULPSESMR1_00080).

Adenine ribonucleotide degradation, AMP => Urate (module M00958, complete in this genome)
Step 1: AMP <=> IMP. Reaction R00181. No gene is listed for this step.
Step 2: IMP <=> Inosine. IMP + H2O <=> Inosine + Orthophosphate (R01126, EC 3.1.3.5). Catalysed by 5'/3'-nucleotidase: surE (SULPSESMR1_01826); 5'-nucleotidase / UDP-sugar diphosphatase: yfkN (SULPSESMR1_02329).
Step 3: From the substrate of step 1: AMP <=> Adenosine. AMP + H2O <=> Adenosine + Orthophosphate (R00183, EC 3.1.3.5). Catalysed by 5'/3'-nucleotidase: surE; 5'-nucleotidase / UDP-sugar diphosphatase: yfkN.
Step 4: Adenosine <=> Inosine. Adenosine + H2O <=> Inosine + Ammonia (R01560, EC 3.5.4.4). Catalysed by purine-nucleoside/S-methyl-5'-thioadenosine phosphorylase / adenosine deaminase: yfiH (SULPSESMR1_02381).
Step 5: Inosine <=> Hypoxanthine. Inosine + Orthophosphate <=> Hypoxanthine + alpha-D-Ribose 1-phosphate (R01863, EC 2.4.2.1). Catalysed by purine-nucleoside phosphorylase: deoD (SULPSESMR1_00405); purine-nucleoside/S-methyl-5'-thioadenosine phosphorylase / adenosine deaminase: yfiH.
Step 6: Hypoxanthine <=> Xanthine. Hypoxanthine + NAD+ + H2O <=> Xanthine + NADH + H+ (R01768, EC 1.17.1.4). Catalysed by xanthine dehydrogenase YagR molybdenum-binding subunit: xdhA (SULPSESMR1_03055); xanthine dehydrogenase YagS FAD-binding subunit: hcrB (SULPSESMR1_03054); xanthine dehydrogenase small subunit: hcrC (SULPSESMR1_00318), hcrC (SULPSESMR1_04883); xanthine dehydrogenase large subunit: mop (SULPSESMR1_00317), mop (SULPSESMR1_04884); xanthine dehydrogenase YagT iron-sulfur-binding subunit: yagT (SULPSESMR1_03053).
Step 7: Xanthine <=> Urate. Xanthine + NAD+ + H2O <=> Urate + NADH + H+ (R02103, EC 1.17.1.4). Catalysed by xanthine dehydrogenase YagR molybdenum-binding subunit: xdhA; xanthine dehydrogenase YagS FAD-binding subunit: hcrB; xanthine dehydrogenase small subunit: hcrC; xanthine dehydrogenase large subunit: mop; xanthine dehydrogenase YagT iron-sulfur-binding subunit: yagT.

Guanine ribonucleotide biosynthesis, IMP => GDP,GTP (module M00050, complete in this genome)
Step 1: IMP <=> Xanthosine 5'-phosphate. IMP + NAD+ + H2O <=> Xanthosine 5'-phosphate + NADH + H+ (R01130, EC 1.1.1.205). Catalysed by IMP dehydrogenase: guaB (SULPSESMR1_01584).
Step 2: Xanthosine 5'-phosphate <=> GMP. ATP + Xanthosine 5'-phosphate + Ammonia <=> AMP + Diphosphate + GMP (R01230, EC 6.3.5.2). Catalysed by GMP synthase (glutamine-hydrolysing): guaA (SULPSESMR1_01649). Alternatively: ATP + Xanthosine 5'-phosphate + L-Glutamine + H2O <=> AMP + Diphosphate + GMP + L-Glutamate (R01231, EC 6.3.5.2). Catalysed by GMP synthase (glutamine-hydrolysing): guaA.
Step 3: GMP <=> GDP. ATP + GMP <=> ADP + GDP (R00332, EC 2.7.4.8). Catalysed by guanylate kinase: gmk (SULPSESMR1_01539).
Step 4: GDP <=> GTP. ATP + GDP <=> ADP + GTP (R00330, EC 2.7.4.6). Catalysed by nucleoside-diphosphate kinase: ndk.

Pyrimidine ribonucleotide biosynthesis, UMP => UDP/UTP,CDP/CTP (module M00052, complete in this genome)
Step 1: UMP <=> UDP. ATP + UMP <=> ADP + UDP (R00158, EC 2.7.4.22). Catalysed by uridylate kinase: pyrH (SULPSESMR1_01712).
Step 2: UDP <=> UTP. ATP + UDP <=> ADP + UTP (R00156, EC 2.7.4.6). Catalysed by nucleoside-diphosphate kinase: ndk.
Step 3: UTP <=> CTP. ATP + UTP + Ammonia <=> ADP + Orthophosphate + CTP (R00571, EC 6.3.4.2). Catalysed by CTP synthase: pyrG (SULPSESMR1_00813). Alternatively: ATP + UTP + L-Glutamine + H2O <=> ADP + Orthophosphate + CTP + L-Glutamate (R00573, EC 6.3.4.2). Catalysed by CTP synthase: pyrG.
Step 4: CTP <=> CDP. ATP + CDP <=> ADP + CTP (R00570, EC 2.7.4.6). Catalysed by nucleoside-diphosphate kinase: ndk.

Histidine degradation, histidine => N-formiminoglutamate => glutamate (module M00045, complete in this genome)
Step 1: L-Histidine <=> Urocanate. L-Histidine <=> Urocanate + Ammonia (R01168, EC 4.3.1.3). Catalysed by histidine ammonia-lyase: hutH (SULPSESMR1_02234).
Step 2: Urocanate <=> 4-Imidazolone-5-propanoate. 4-Imidazolone-5-propanoate <=> Urocanate + H2O (R02914, EC 4.2.1.49). Catalysed by urocanate hydratase: hutU (SULPSESMR1_02233).
Step 3: 4-Imidazolone-5-propanoate <=> N-Formimino-L-glutamate. 4-Imidazolone-5-propanoate + H2O <=> N-Formimino-L-glutamate (R02288, EC 3.5.2.7). Catalysed by imidazolonepropionase: hutI (SULPSESMR1_02235).
Step 4: N-Formimino-L-glutamate <=> N-Formyl-L-glutamate. N-Formimino-L-glutamate + H2O <=> N-Formyl-L-glutamate + Ammonia (R02286, EC 3.5.3.13). Catalysed by formimidoylglutamate deiminase: SULPSESMR1_03881.
Step 5: N-Formyl-L-glutamate <=> L-Glutamate. N-Formyl-L-glutamate + H2O <=> Formate + L-Glutamate (R00525, EC 3.5.1.68). Catalysed by N-formylglutamate deformylase: SULPSESMR1_03882.

Coenzyme A biosynthesis, pantothenate => CoA (module M00120, complete in this genome)
Step 1: Pantothenate <=> D-4'-Phosphopantothenate. ATP + Pantothenate <=> ADP + D-4'-Phosphopantothenate (R03018, EC 2.7.1.33). Catalysed by type III pantothenate kinase: coaX (SULPSESMR1_01847).
Step 2: D-4'-Phosphopantothenate <=> (R)-4'-Phosphopantothenoyl-L-cysteine. CTP + D-4'-Phosphopantothenate + L-Cysteine <=> CMP + Diphosphate + (R)-4'-Phosphopantothenoyl-L-cysteine (R04231, EC 6.3.2.5). Catalysed by phosphopantothenoylcysteine decarboxylase / phosphopantothenate---cysteine ligase: coaBC (SULPSESMR1_00061).
Step 3: (R)-4'-Phosphopantothenoyl-L-cysteine <=> Pantetheine 4'-phosphate. (R)-4'-Phosphopantothenoyl-L-cysteine <=> Pantetheine 4'-phosphate + CO2 (R03269, EC 4.1.1.36). Catalysed by phosphopantothenoylcysteine decarboxylase / phosphopantothenate---cysteine ligase: coaBC.
Step 4: Pantetheine 4'-phosphate <=> Dephospho-CoA. ATP + Pantetheine 4'-phosphate <=> Diphosphate + Dephospho-CoA (R03035, EC 2.7.7.3). Catalysed by pantetheine-phosphate adenylyltransferase: coaD (SULPSESMR1_01131).
Step 5: Dephospho-CoA <=> CoA. ATP + Dephospho-CoA <=> ADP + CoA (R00130, EC 2.7.1.24). Catalysed by dephospho-CoA kinase: coaE (SULPSESMR1_03191).

Galactonate degradation, De Ley-Doudoroff pathway, galactonate => glycerate-3P (module M00552, complete in this genome)
Step 1: D-Galactonate <=> 2-Dehydro-3-deoxy-D-galactonate. D-Galactonate <=> 2-Dehydro-3-deoxy-D-galactonate + H2O (R03033, EC 4.2.1.6). Catalysed by galactonate dehydratase: dgoD (SULPSESMR1_02319).
Step 2: 2-Dehydro-3-deoxy-D-galactonate <=> 2-Dehydro-3-deoxy-6-phospho-D-galactonate. ATP + 2-Dehydro-3-deoxy-D-galactonate <=> ADP + 2-Dehydro-3-deoxy-6-phospho-D-galactonate (R03387, EC 2.7.1.58). Catalysed by 2-dehydro-3-deoxygalactonokinase: dgoK1 (SULPSESMR1_02140).
Step 3: 2-Dehydro-3-deoxy-6-phospho-D-galactonate <=> D-Glyceraldehyde 3-phosphate. 2-Dehydro-3-deoxy-6-phospho-D-galactonate <=> Pyruvate + D-Glyceraldehyde 3-phosphate (R01064, EC 4.1.2.21). Catalysed by 2-dehydro-3-deoxyphosphogalactonate aldolase: dgoA (SULPSESMR1_02139).
Step 4: D-Glyceraldehyde 3-phosphate <=> 3-Phospho-D-glyceroyl phosphate. Reaction R01061 (gap, gapB), as in step 5 of module M00003.
Step 5: 3-Phospho-D-glyceroyl phosphate <=> 3-Phospho-D-glycerate. Reaction R01512 (pgk), as in step 4 of module M00003.

Molybdenum cofactor biosynthesis, GTP => molybdenum cofactor (module M00880, complete in this genome)
Step 1: GTP <=> (8S)-3',8-Cyclo-7,8-dihydroguanosine 5'-triphosphate. GTP + S-Adenosyl-L-methionine + Reduced acceptor <=> (8S)-3',8-Cyclo-7,8-dihydroguanosine 5'-triphosphate + 5'-Deoxyadenosine + L-Methionine + Acceptor (R09394, EC 4.1.99.22). Catalysed by GTP 3',8-cyclase: moaA (SULPSESMR1_01891).
Step 2: (8S)-3',8-Cyclo-7,8-dihydroguanosine 5'-triphosphate <=> Precursor Z. (8S)-3',8-Cyclo-7,8-dihydroguanosine 5'-triphosphate + H2O <=> Precursor Z + Diphosphate (R11372, EC 4.6.1.17). Catalysed by cyclic pyranopterin monophosphate synthase: moaC (SULPSESMR1_01781).
Step 3: Precursor Z <=> Molybdopterin. Precursor Z + 2 Thiocarboxy-[sulfur-carrier protein] <=> Molybdopterin + 2 Sulfur-carrier protein (R09395, EC 2.8.1.12). Catalysed by molybdopterin synthase catalytic subunit: moaE (SULPSESMR1_02493).
Step 4: Molybdopterin <=> Adenylated molybdopterin. ATP + Molybdopterin <=> Diphosphate + Adenylated molybdopterin (R09726, EC 2.7.7.75). Catalysed by molybdopterin adenylyltransferase: moaB (SULPSESMR1_02478).
Step 5: Adenylated molybdopterin <=> Molybdoenzyme molybdenum cofactor. Adenylated molybdopterin + Molybdate <=> Molybdoenzyme molybdenum cofactor + AMP + H2O (R09735, EC 2.10.1.1). Catalysed by molybdopterin molybdotransferase: moeA (SULPSESMR1_00154), moeA (SULPSESMR1_01782), moeA (SULPSESMR1_02457).

Adenine ribonucleotide biosynthesis, IMP => ADP,ATP (module M00049, complete in this genome)
Step 1: IMP <=> N6-(1,2-Dicarboxyethyl)-AMP. GTP + IMP + L-Aspartate <=> GDP + Orthophosphate + N6-(1,2-Dicarboxyethyl)-AMP (R01135, EC 6.3.4.4). Catalysed by adenylosuccinate synthase: purA (SULPSESMR1_00819).
Step 2: N6-(1,2-Dicarboxyethyl)-AMP <=> AMP. N6-(1,2-Dicarboxyethyl)-AMP <=> Fumarate + AMP (R01083, EC 4.3.2.2). Catalysed by adenylosuccinate lyase: purB.
Step 3: AMP <=> ADP. ATP + AMP <=> 2 ADP (R00127, EC 2.7.4.3). Catalysed by adenylate kinase: adk (SULPSESMR1_01006), adk (SULPSESMR1_02586).
Step 4: ADP <=> ATP. ATP + NDP <=> ADP + Nucleoside triphosphate (R00331, EC 2.7.4.6). Catalysed by nucleoside-diphosphate kinase: ndk.

C1-unit interconversion, prokaryotes (module M00140, complete in this genome)
Step 1: Tetrahydrofolate <=> 5,10-Methylenetetrahydrofolate. 5,10-Methylenetetrahydrofolate + Glycine + H2O <=> Tetrahydrofolate + L-Serine (R00945, EC 2.1.2.1). Catalysed by glycine hydroxymethyltransferase: glyA2 (SULPSESMR1_02361).
Step 2: 5,10-Methylenetetrahydrofolate <=> 5,10-Methenyltetrahydrofolate. 5,10-Methylenetetrahydrofolate + NADP+ <=> 5,10-Methenyltetrahydrofolate + NADPH (R01220, EC 1.5.1.5). Catalysed by methylenetetrahydrofolate dehydrogenase (NADP+) / methenyltetrahydrofolate cyclohydrolase: folD (SULPSESMR1_02191), folD (SULPSESMR1_03612).
Step 3: 5,10-Methenyltetrahydrofolate <=> 10-Formyltetrahydrofolate. 5,10-Methenyltetrahydrofolate + H2O <=> 10-Formyltetrahydrofolate + H+ (R01655, EC 3.5.4.9). Catalysed by methylenetetrahydrofolate dehydrogenase (NADP+) / methenyltetrahydrofolate cyclohydrolase: folD.
Step 4: 10-Formyltetrahydrofolate <=> Tetrahydrofolate. Tetrahydrofolate + Formate + ATP <=> ADP + Orthophosphate + 10-Formyltetrahydrofolate (R00943, EC 6.3.4.3). Catalysed by formate--tetrahydrofolate ligase: fhs (SULPSESMR1_02192).

Entner-Doudoroff pathway, glucose-6P => glyceraldehyde-3P + pyruvate (module M00008, complete in this genome)
Step 1: beta-D-Glucose 6-phosphate <=> D-Glucono-1,5-lactone 6-phosphate. Reaction R02736 (zwf), as in step 1 of module M00004.
Step 2: D-Glucono-1,5-lactone 6-phosphate <=> 6-Phospho-D-gluconate. Reaction R02035 (pgl), as in step 2 of module M00004.
Step 3: 6-Phospho-D-gluconate <=> 2-Dehydro-3-deoxy-6-phospho-D-gluconate. 6-Phospho-D-gluconate <=> 2-Dehydro-3-deoxy-6-phospho-D-gluconate + H2O (R02036, EC 4.2.1.12). Catalysed by phosphogluconate dehydratase: edd (SULPSESMR1_01002).
Step 4: 2-Dehydro-3-deoxy-6-phospho-D-gluconate <=> D-Glyceraldehyde 3-phosphate + Pyruvate (R05605, EC 4.1.2.14). Catalysed by 2-dehydro-3-deoxyphosphogluconate aldolase / (4S)-4-hydroxy-2-oxoglutarate aldolase: eda (SULPSESMR1_01001).

Glycine cleavage system (module M00621, complete in this genome)
Step 1: Glycine + Lipoylprotein <=> [Protein]-S8-aminomethyldihydrolipoyllysine + CO2 (R03425, EC 1.4.4.2). Catalysed by glycine cleavage system P protein (glycine dehydrogenase): gcvP (SULPSESMR1_00087).
Step 2: [Protein]-S8-aminomethyldihydrolipoyllysine + Tetrahydrofolate <=> Dihydrolipoylprotein + 5,10-Methylenetetrahydrofolate + Ammonia (R04125, EC 2.1.2.10). Catalysed by glycine cleavage system T protein (aminomethyltransferase): gcvT (SULPSESMR1_00085).
Step 3: Dihydrolipoylprotein <=> Lipoylprotein. Dihydrolipoylprotein + NAD+ <=> Lipoylprotein + NADH + H+ (R03815, EC 1.8.1.4). Catalysed by dihydrolipoyl dehydrogenase: lpdV, lpd3, lpd.
Step 4: From the substrate of step 2: Glycine + Tetrahydrofolate <=> Ammonia + 5,10-Methylenetetrahydrofolate. Glycine + Tetrahydrofolate + NAD+ <=> 5,10-Methylenetetrahydrofolate + Ammonia + CO2 + NADH + H+ (R01221, EC 1.4.1.27). Catalysed by glycine cleavage system P protein (glycine dehydrogenase): gcvP; dihydrolipoyl dehydrogenase: lpdV, lpd3, lpd; glycine cleavage system T protein (aminomethyltransferase): gcvT; glycine cleavage system H protein: gcvH (SULPSESMR1_00086).

Leucine biosynthesis, 2-oxoisovalerate => 2-oxoisocaproate (module M00432, complete in this genome)
Step 1: 3-Methyl-2-oxobutanoic acid + Acetyl-CoA <=> alpha-Isopropylmalate. alpha-Isopropylmalate + CoA <=> Acetyl-CoA + 3-Methyl-2-oxobutanoic acid + H2O (R01213, EC 2.3.3.13). Catalysed by 2-isopropylmalate synthase: leuA (SULPSESMR1_00076), cimA (SULPSESMR1_01750).
Step 2: alpha-Isopropylmalate => (2R,3S)-3-Isopropylmalate. alpha-Isopropylmalate <=> 2-Isopropylmaleate + H2O (R03968, EC 4.2.1.33). Catalysed by 3-isopropylmalate/(R)-2-methylmalate dehydratase large subunit: leuC (SULPSESMR1_03403); 3-isopropylmalate/(R)-2-methylmalate dehydratase small subunit: leuD1 (SULPSESMR1_03401). Then: (2R,3S)-3-Isopropylmalate <=> 2-Isopropylmaleate + H2O (R04001, EC 4.2.1.33). Catalysed by 3-isopropylmalate/(R)-2-methylmalate dehydratase large subunit: leuC; 3-isopropylmalate/(R)-2-methylmalate dehydratase small subunit: leuD1.
Step 3: (2R,3S)-3-Isopropylmalate <=> 4-Methyl-2-oxopentanoate. (2R,3S)-3-Isopropylmalate + NAD+ <=> (2S)-2-Isopropyl-3-oxosuccinate + NADH + H+ (R04426, EC 1.1.1.85). Catalysed by 3-isopropylmalate dehydrogenase: leuB (SULPSESMR1_03397). Then: 4-Methyl-2-oxopentanoate + CO2 <=> (2S)-2-Isopropyl-3-oxosuccinate (R01652). Non-enzymatic.

Fatty acid biosynthesis, initiation (module M00082, complete in this genome)
Step 1: Acetyl-CoA <=> Malonyl-CoA. ATP + Acetyl-CoA + HCO3- <=> ADP + Orthophosphate + Malonyl-CoA (R00742, EC 6.4.1.2). Catalysed by acetyl-CoA carboxylase, biotin carboxylase subunit: accC (SULPSESMR1_00959); acetyl-CoA carboxylase carboxyl transferase subunit alpha: accA (SULPSESMR1_03492); acetyl-CoA carboxylase carboxyl transferase subunit beta: accD (SULPSESMR1_03325); acetyl-CoA carboxylase biotin carboxyl carrier protein: accB (SULPSESMR1_00960).
Step 2: Malonyl-CoA <=> Malonyl-[acyl-carrier protein]. Malonyl-CoA + Acyl-carrier protein <=> CoA + Malonyl-[acyl-carrier protein] (R01626, EC 2.3.1.39). Catalysed by [acyl-carrier-protein] S-malonyltransferase: fabD (SULPSESMR1_01083).
Step 3: From the substrate of step 1: Acetyl-CoA <=> Acetyl-[acyl-carrier protein]. Reaction R01624. No gene is listed for this step.
Step 4: Acetyl-[acyl-carrier protein] + Malonyl-[acyl-carrier protein] <=> Acetoacetyl-[acp]. Reaction R04355 (fabB, fabF), as in step 1 of module M00083.
  Alternative to steps 3-4: Acetyl-CoA + Malonyl-[acyl-carrier protein] <=> Acetoacetyl-[acp]. Acetyl-CoA + Malonyl-[acyl-carrier protein] <=> Acetoacetyl-[acp] + CoA + CO2 (R10707, EC 2.3.1.180). Catalysed by 3-oxoacyl-[acyl-carrier-protein] synthase III: fabH (SULPSESMR1_01283).

Lipoic acid biosynthesis, plants and bacteria, octanoyl-ACP => dihydrolipoyl-E2/H (module M00881, complete in this genome)
Step 1: Octanoyl-[acp] <=> [Lipoyl-carrier protein E2]-N6-octanoyl-L-lysine. Octanoyl-[acp] + Lipoyl-carrier protein E2 <=> [Lipoyl-carrier protein E2]-N6-octanoyl-L-lysine + Acyl-carrier protein (R12427, EC 2.3.1.181). Catalysed by lipoyl(octanoyl) transferase: lipB (SULPSESMR1_00877).
Step 2: [Lipoyl-carrier protein E2]-N6-octanoyl-L-lysine <=> Enzyme N6-(dihydrolipoyl)lysine. [Lipoyl-carrier protein E2]-N6-octanoyl-L-lysine + [Fe-S] cluster scaffold protein carrying a [4Fe-4S]2+ cluster + 2 S-Adenosyl-L-methionine + 2 Reduced [2Fe-2S] ferredoxin + 8 H+ <=> Enzyme N6-(dihydrolipoyl)lysine + [Fe-S] cluster scaffold protein + 2 Hydrogen sulfide + 4 Fe2+ + 2 L-Methionine + 2 5'-Deoxyadenosine + 2 Oxidized [2Fe-2S] ferredoxin (R12423, EC 2.8.1.8). Catalysed by lipoyl synthase: lipA (SULPSESMR1_01644).
Step 3: From the substrate of step 1: Octanoyl-[acp] <=> [Glycine cleavage system H]-N6-octanoyl-L-lysine. Octanoyl-[acp] + Glycine cleavage system H <=> [Glycine cleavage system H]-N6-octanoyl-L-lysine + Acyl-carrier protein (R12428, EC 2.3.1.181). Catalysed by lipoyl(octanoyl) transferase: lipB.
Step 4: [Glycine cleavage system H]-N6-octanoyl-L-lysine <=> Dihydrolipoylprotein. [Glycine cleavage system H]-N6-octanoyl-L-lysine + [Fe-S] cluster scaffold protein carrying a [4Fe-4S]2+ cluster + 2 S-Adenosyl-L-methionine + 2 Reduced [2Fe-2S] ferredoxin + 8 H+ <=> Dihydrolipoylprotein + [Fe-S] cluster scaffold protein + 2 Hydrogen sulfide + 4 Fe2+ + 2 L-Methionine + 2 5'-Deoxyadenosine + 2 Oxidized [2Fe-2S] ferredoxin (R12424, EC 2.8.1.8). Catalysed by lipoyl synthase: lipA.

Guanine ribonucleotide degradation, GMP => Urate (module M00959, complete in this genome)
Step 1: GMP <=> Guanosine. GMP + H2O <=> Guanosine + Orthophosphate (R01227, EC 3.1.3.5). Catalysed by 5'/3'-nucleotidase: surE; 5'-nucleotidase / UDP-sugar diphosphatase: yfkN.
Step 2: Guanosine <=> Guanine. Guanosine + Orthophosphate <=> Guanine + alpha-D-Ribose 1-phosphate (R02147, EC 2.4.2.1). Catalysed by purine-nucleoside phosphorylase: deoD; purine-nucleoside/S-methyl-5'-thioadenosine phosphorylase / adenosine deaminase: yfiH.
Step 3: Guanine <=> Xanthine. Guanine + H2O <=> Xanthine + Ammonia (R01676, EC 3.5.4.3). Catalysed by guanine deaminase: guaD (SULPSESMR1_00632), guaD (SULPSESMR1_04887).
Step 4: Xanthine <=> Urate. Reaction R02103 (xdhA, hcrB, hcrC, mop, yagT), as in step 7 of module M00958.

Serine biosynthesis, glycerate-3P => serine (module M00020, complete in this genome)
Step 1: 3-Phospho-D-glycerate <=> 3-Phosphonooxypyruvate. 3-Phospho-D-glycerate + NAD+ <=> 3-Phosphonooxypyruvate + NADH + H+ (R01513, EC 1.1.1.95). Catalysed by D-3-phosphoglycerate dehydrogenase / 2-oxoglutarate reductase: serA (SULPSESMR1_03244), yoaD (SULPSESMR1_04459).
Step 2: 3-Phosphonooxypyruvate <=> O-Phospho-L-serine. O-Phospho-L-serine + 2-Oxoglutarate <=> 3-Phosphonooxypyruvate + L-Glutamate (R04173, EC 2.6.1.52). Catalysed by phosphoserine aminotransferase: serC (SULPSESMR1_03245).
Step 3: O-Phospho-L-serine <=> L-Serine. O-Phospho-L-serine + H2O <=> L-Serine + Orthophosphate (R00582, EC 3.1.3.3). Catalysed by phosphoserine phosphatase: SULPSESMR1_03247.

Proline biosynthesis, glutamate => proline (module M00015, complete in this genome)
Step 1: L-Glutamate <=> L-Glutamyl 5-phosphate. ATP + L-Glutamate <=> ADP + L-Glutamyl 5-phosphate (R00239, EC 2.7.2.11). Catalysed by glutamate 5-kinase: proB (SULPSESMR1_01187), proB (SULPSESMR1_01493).
Step 2: L-Glutamyl 5-phosphate <=> L-Glutamate 5-semialdehyde. L-Glutamate 5-semialdehyde + Orthophosphate + NADP+ <=> L-Glutamyl 5-phosphate + NADPH + H+ (R03313, EC 1.2.1.41). Catalysed by glutamate-5-semialdehyde dehydrogenase: proA (SULPSESMR1_01189), proA (SULPSESMR1_01494).
Step 3: L-Glutamate 5-semialdehyde <=> (S)-1-Pyrroline-5-carboxylate. L-Glutamate 5-semialdehyde <=> (S)-1-Pyrroline-5-carboxylate + H2O (R03314). Non-enzymatic.
Step 4: (S)-1-Pyrroline-5-carboxylate <=> L-Proline. L-Proline + NADP+ <=> (S)-1-Pyrroline-5-carboxylate + NADPH + H+ (R01251, EC 1.5.1.2). Catalysed by pyrroline-5-carboxylate reductase: proC (SULPSESMR1_01188), proC (SULPSESMR1_02376), proC (SULPSESMR1_03394), SULPSESMR1_03589, proC (SULPSESMR1_03712), SULPSESMR1_04290.

UDP-Glc biosynthesis, Glc => UDP-Glc (module M00549, complete in this genome)
Step 1: alpha-D-Glucose <=> alpha-D-Glucose 6-phosphate. ATP + alpha-D-Glucose <=> ADP + alpha-D-Glucose 6-phosphate (R01786, EC 2.7.1.2). Catalysed by glucokinase: glk (SULPSESMR1_00267).
Step 2: alpha-D-Glucose 6-phosphate <=> D-Glucose 1-phosphate. D-Glucose 1-phosphate <=> alpha-D-Glucose 6-phosphate (R00959, EC 5.4.2.2). Catalysed by phosphoglucomutase: pgm (SULPSESMR1_01532).
Step 3: D-Glucose 1-phosphate <=> UDP-glucose. UTP + D-Glucose 1-phosphate <=> Diphosphate + UDP-glucose (R00289, EC 2.7.7.9). Catalysed by UTP--glucose-1-phosphate uridylyltransferase: gtaB (SULPSESMR1_03095).

Betaine biosynthesis, choline => betaine (module M00555, complete in this genome)
Step 1: Choline <=> Betaine aldehyde. Choline + Acceptor <=> Betaine aldehyde + Reduced acceptor (R01025, EC 1.1.99.1). Catalysed by choline dehydrogenase: betA (SULPSESMR1_00649).
Step 2: Betaine aldehyde <=> Betaine. Betaine aldehyde + NAD+ + H2O <=> Betaine + NADH + 2 H+ (R02565, EC 1.2.1.8). Catalysed by betaine-aldehyde dehydrogenase: betB (SULPSESMR1_00648). Alternatively: Betaine aldehyde + NADP+ + H2O <=> Betaine + NADPH + 2 H+ (R02566, EC 1.2.1.8). Catalysed by betaine-aldehyde dehydrogenase: betB.

Assimilatory nitrate reduction, nitrate => ammonia (module M00531, complete in this genome)
Step 1: Nitrate <=> Nitrite. Nitrite + Acceptor + H2O <=> Nitrate + Reduced acceptor (R00798, EC 1.7.99.-). Catalysed by assimilatory nitrate reductase catalytic subunit: nasA (SULPSESMR1_00991).
Step 2: Nitrite <=> Ammonia. Ammonia + 3 NAD+ + 2 H2O <=> Nitrite + 3 NADH + 3 H+ (R00787, EC 1.7.1.4). Catalysed by nitrite reductase [NAD(P)H] small subunit: nasE (SULPSESMR1_00992); nitrite reductase [NAD(P)H] large subunit: nasD (SULPSESMR1_00993). Alternatively: Ammonia + 3 NADP+ + 2 H2O <=> Nitrite + 3 NADPH + 3 H+ (R00789, EC 1.7.1.4). Catalysed by nitrite reductase [NAD(P)H] small subunit: nasE; nitrite reductase [NAD(P)H] large subunit: nasD.

Phosphatidylethanolamine (PE) biosynthesis, PA => PS => PE (module M00093, complete in this genome)
Step 1: Phosphatidate <=> CDP-diacylglycerol. CTP + Phosphatidate <=> Diphosphate + CDP-diacylglycerol (R01799, EC 2.7.7.41). Catalysed by phosphatidate cytidylyltransferase: cdsA (SULPSESMR1_01709).
Step 2: CDP-diacylglycerol <=> Phosphatidylserine. CDP-diacylglycerol + L-Serine <=> CMP + Phosphatidylserine (R01800, EC 2.7.8.8). Catalysed by CDP-diacylglycerol---serine O-phosphatidyltransferase: SULPSESMR1_00526.
Step 3: Phosphatidylserine <=> Phosphatidylethanolamine. Phosphatidylserine <=> Phosphatidylethanolamine + CO2 (R02055, EC 4.1.1.65). Catalysed by phosphatidylserine decarboxylase: psd (SULPSESMR1_00525).

Arginine biosynthesis, ornithine => arginine (module M00844, complete in this genome)
Step 1: Carbamoyl phosphate + L-Ornithine <=> L-Citrulline. Carbamoyl phosphate + L-Ornithine <=> Orthophosphate + L-Citrulline (R01398, EC 2.1.3.3). Catalysed by ornithine carbamoyltransferase: argF (SULPSESMR1_00454).
Step 2: L-Citrulline + L-Aspartate <=> N-(L-Arginino)succinate. ATP + L-Citrulline + L-Aspartate <=> AMP + Diphosphate + N-(L-Arginino)succinate (R01954, EC 6.3.4.5). Catalysed by argininosuccinate synthase: argG (SULPSESMR1_03171).
Step 3: N-(L-Arginino)succinate <=> L-Arginine + Fumarate. N-(L-Arginino)succinate <=> Fumarate + L-Arginine (R01086, EC 4.3.2.1). Catalysed by argininosuccinate lyase: argH (SULPSESMR1_00368).

GDP-Man biosynthesis, Fru-6P => GDP-Man (module M01000, complete in this genome)
Step 1: D-Fructose 6-phosphate <=> D-Mannose 6-phosphate. D-Mannose 6-phosphate <=> D-Fructose 6-phosphate (R00772, EC 5.3.1.8). Catalysed by mannose-1-phosphate guanylyltransferase / mannose-6-phosphate isomerase: algA (SULPSESMR1_04950).
Step 2: D-Mannose 6-phosphate <=> D-Mannose 1-phosphate (R01818, EC 5.4.2.8). Catalysed by phosphomannomutase: glmM (SULPSESMR1_04921).
Step 3: D-Mannose 1-phosphate <=> GDP-mannose. GTP + D-Mannose 1-phosphate <=> Diphosphate + GDP-mannose (R00885, EC 2.7.7.13). Catalysed by mannose-1-phosphate guanylyltransferase / mannose-6-phosphate isomerase: algA.

Cysteine biosynthesis, serine => cysteine (module M00021, complete in this genome)
Step 1: L-Serine <=> O-Acetyl-L-serine. L-Serine + Acetyl-CoA <=> O-Acetyl-L-serine + CoA (R00586, EC 2.3.1.30). Catalysed by serine O-acetyltransferase: cysE (SULPSESMR1_01101).
Step 2: O-Acetyl-L-serine + Hydrogen sulfide <=> L-Cysteine. O-Acetyl-L-serine + Hydrogen sulfide <=> L-Cysteine + Acetate (R00897, EC 2.5.1.47). Catalysed by cysteine synthase: cysK (SULPSESMR1_01445).

Polyamine biosynthesis, arginine => ornithine => putrescine (module M00134, complete in this genome)
Step 1: L-Arginine <=> L-Ornithine. L-Arginine + H2O <=> L-Ornithine + Urea (R00551, EC 3.5.3.1). Catalysed by arginase: arcA (SULPSESMR1_01738).
Step 2: L-Ornithine <=> Putrescine. L-Ornithine <=> Putrescine + CO2 (R00670, EC 4.1.1.17). Catalysed by ornithine decarboxylase: ldc (SULPSESMR1_02781).

Glutathione biosynthesis, glutamate => glutathione (module M00118, complete in this genome)
Step 1: L-Glutamate <=> gamma-L-Glutamyl-L-cysteine. ATP + L-Glutamate + L-Cysteine <=> ADP + Orthophosphate + gamma-L-Glutamyl-L-cysteine (R00894, EC 6.3.2.2). Catalysed by glutamate---cysteine ligase: egtA (SULPSESMR1_02487).
Step 2: gamma-L-Glutamyl-L-cysteine <=> Glutathione. ATP + gamma-L-Glutamyl-L-cysteine + Glycine <=> ADP + Orthophosphate + Glutathione (R00497, EC 6.3.2.3). Catalysed by glutathione synthase: gshB (SULPSESMR1_00053).

Phosphate acetyltransferase-acetate kinase pathway, acetyl-CoA => acetate (module M00579, complete in this genome)
Step 1: Acetyl-CoA <=> Acetyl phosphate. Acetyl-CoA + Orthophosphate <=> CoA + Acetyl phosphate (R00230, EC 2.3.1.8). Catalysed by phosphate acetyltransferase: pta (SULPSESMR1_03916).
Step 2: Acetyl phosphate <=> Acetate. ATP + Acetate <=> ADP + Acetyl phosphate (R00315, EC 2.7.2.1). Catalysed by acetate kinase: ackA (SULPSESMR1_03479).

CAM (Crassulacean acid metabolism), light (module M00169, complete in this genome)
Step 1: (S)-Malate <=> Pyruvate + CO2. (S)-Malate + NADP+ <=> Pyruvate + CO2 + NADPH + H+ (R00216, EC 1.1.1.40). Catalysed by malate dehydrogenase (oxaloacetate-decarboxylating)(NADP+): maeB (SULPSESMR1_02357), tme (SULPSESMR1_03175).
Step 2: Pyruvate <=> Phosphoenolpyruvate. ATP + Pyruvate + Orthophosphate <=> AMP + Phosphoenolpyruvate + Diphosphate (R00206, EC 2.7.9.1). Catalysed by pyruvate, orthophosphate dikinase: ppdK (SULPSESMR1_00857).

Proline degradation, proline => glutamate (module M00970, complete in this genome)
Step 1: L-Proline <=> (S)-1-Pyrroline-5-carboxylate. L-Proline + Quinone <=> (S)-1-Pyrroline-5-carboxylate + Hydroquinone (R01253, EC 1.5.5.2). Catalysed by RHH-type transcriptional regulator, proline utilization regulon repressor / proline dehydrogenase / delta 1-pyrroline-5-carboxylate dehydrogenase: putA (SULPSESMR1_02083).
Step 2: (S)-1-Pyrroline-5-carboxylate <=> L-Glutamate 5-semialdehyde. L-Glutamate 5-semialdehyde <=> (S)-1-Pyrroline-5-carboxylate + H2O (R03314). Non-enzymatic.
Step 3: L-Glutamate 5-semialdehyde <=> L-Glutamate. L-Glutamate 5-semialdehyde + NADP+ + H2O <=> L-Glutamate + NADPH + H+ (R13148, EC 1.2.1.88). Catalysed by RHH-type transcriptional regulator, proline utilization regulon repressor / proline dehydrogenase / delta 1-pyrroline-5-carboxylate dehydrogenase: putA.

GDP-L-Fuc biosynthesis, GDP-Man => GDP-L-Fuc (module M01016, complete in this genome)
Step 1: GDP-mannose <=> GDP-4-dehydro-6-deoxy-D-mannose. GDP-mannose <=> GDP-4-dehydro-6-deoxy-D-mannose + H2O (R00888, EC 4.2.1.47). Catalysed by GDPmannose 4,6-dehydratase: gmd (SULPSESMR1_04948).
Step 2: GDP-4-dehydro-6-deoxy-D-mannose <=> GDP-L-fucose. GDP-L-fucose + NADP+ <=> GDP-4-dehydro-6-deoxy-D-mannose + NADPH + H+ (R05692, EC 1.1.1.271). Catalysed by GDP-L-fucose synthase: fcl (SULPSESMR1_04949).

UDP-GlcA/GalA biosynthesis, UDP-Glc => UDP-GlcA => UDP-GalA (module M00999, complete in this genome)
Step 1: UDP-glucose <=> UDP-glucuronate. UDP-glucose + H2O + 2 NAD+ <=> UDP-glucuronate + 2 NADH + 2 H+ (R00286, EC 1.1.1.22). Catalysed by UDPglucose 6-dehydrogenase: rkpK (SULPSESMR1_03280).
Step 2: UDP-glucuronate <=> UDP-D-galacturonate (R01385, EC 5.1.3.6). Catalysed by UDP-glucuronate 4-epimerase: galE1 (SULPSESMR1_00259).

3-Hydroxypropionate bi-cycle (module M00376, partly present)
Step 1: Acetyl-CoA <=> Malonyl-CoA. Reaction R00742 (accC, accA, accD, accB), as in step 1 of module M00082.
Step 2: Malonyl-CoA <=> 3-Oxopropanoate. Reaction R00740. No gene is listed for this step.
Step 3: 3-Oxopropanoate <=> 3-Hydroxypropanoate. Reaction R09289. No gene is listed for this step.
Step 4: 3-Hydroxypropanoate <=> 3-Hydroxypropionyl-CoA. Reaction R09286. No gene is listed for this step.
